Pathway: Acarbose and validamycin biosynthesis - Neisseria meningitidis WUE 2594 (serogroup A)
KEGG pathway nmw00525
Organism: Neisseria meningitidis WUE 2594 (serogroup A) (Prokaryotes > Bacteria > Betaproteobacteria > Neisseria)
Genes are placed on KEGG's reference pathway by orthology. The organism may not use every step.
Class: Metabolism > Biosynthesis of other secondary metabolites

Reactions:
D-Glucose 1-phosphate => dTDP-glucose. dTTP + D-Glucose 1-phosphate <=> Diphosphate + dTDP-glucose (R02328, EC 2.7.7.24). Catalysed by glucose-1-phosphate thymidylyltransferase: rfbA1 (NMAA_1893), rfbA2 (NMAA_1906).
dTDP-glucose => dTDP-4-oxo-6-deoxy-D-glucose. dTDP-glucose <=> dTDP-4-oxo-6-deoxy-D-glucose + H2O (R06513, EC 4.2.1.46). Catalysed by dTDP-glucose 4,6-dehydratase: rfbB1 (NMAA_1894), rfbB2 (NMAA_1905).
